One subsystem of model_modified (SysBioChalmers/EnzymeConstrained_humanModels), a genome-scale metabolic model of Homo sapiens: 14 reactions and 19 genes.

reaction | equation | compartment | EC | gene rule | PMID
HMR_7128 | ATP + H+ + selenate → adenylylselenate + PPi | cytosol | 2.7.7.4 | PAPSS1 or PAPSS2 | -
HMR_7129 | adenylylselenate + ATP → 3-phosphoadenylylselenate + ADP + H+ | cytosol | 2.7.1.25 | PAPSS1 or PAPSS2 | -
HMR_7130 | 3-phosphoadenylylselenate + NADPH → H+ + NADP+ + PAP + selenite | cytosol | - | - | -
HMR_7131 | 4 H+ + 3 NADPH + selenite ⇌ 3 H2O + 3 NADP+ + selenide | cytosol | 1.8.1.9 | TXNRD2 or TXNRD3 or TXNRD1 | -
HMR_7133 | alanine + H+ + pyridoxal-phosphate + selenide ⇌ pyridoxine-phosphate + selenocysteine | cytosol | 4.4.1.16 | SCLY | -
HMR_7134 | H2O + selenocystathionine ⇌ 2-oxobutyrate + H+ + NH3 + selenocysteine | cytosol | 4.4.1.1 | CTH | -
HMR_7137 | H2O + selenomethionine ⇌ 2-oxobutyrate + H+ + methaneselenol + NH3 | cytosol | 4.4.1.1 | CTH | -
HMR_7140 | H+ + SAH + se-methyl-L-selenocysteine ⇌ SAM + selenocysteine | cytosol | 2.1.1.9 | - | -
HMR_7135 | H2O + selenocystathionine → selenohomocysteine + serine | cytosol | 4.2.1.22 | CBS | -
HMR_7136 | H2O + se-adenosyl-L-selenohomocysteine ⇌ adenosine + selenohomocysteine | cytosol | 3.3.1.1 | AHCY or AHCYL2 or AHCYL1 | -
HMR_7138 | H+ + NADPH + O2 + selenomethionine → H2O + NADP+ + selenomethionine-se-oxide | cytosol | 1.14.13.8 | FMO4 or FMO5 | 17173378, 15037206
HMR_7139 | ATP + H2O + selenomethionine ⇌ Pi + PPi + se-adenosylselenomethionine | cytosol | 2.5.1.6 | MAT2B or MAT2A | -
HMR_7141 | H2O + se-methyl-L-selenocysteine → H+ + methaneselenol + NH3 + pyruvate | cytosol | 4.4.1.16 | SCLY | -
HMR_8640 | DNA + se-adenosylselenomethionine → DNA-5-methylcytosine + H+ + se-adenosyl-L-selenohomocysteine | nucleus | 2.1.1.37 | (DNMT3B and DNMT1) or TRDMT1 or DNMT3A | -

Subsystem: Metabolism of other amino acids